One subsystem of Leaf371 (apachecolab/GEM-Generation-Pipeline), a genome-scale metabolic model of an organism or community that the file does not name: 8 reactions and 7 genes.

1. 1-deoxy-D-xylulose 5-phosphate synthase, EC 2.2.1.7
   Glyceraldehyde 3-phosphate + H+ + Pyruvate => CO_2 + 1-deoxy-D-xylulose 5-phosphate  (cytosol)
   Genes: WP_062594609.1
   Rhea 12605, 12606; MetaNetX MNXR153416

2. 1-deoxy-D-xylulose reductoisomerase, EC 1.1.1.267
   1-deoxy-D-xylulose 5-phosphate + H+ + Nicotinamide adenine dinucleotide phosphate - reduced => 2-C-methyl-D-erythritol 4-phosphate + Nicotinamide adenine dinucleotide phosphate  (cytosol)
   Genes: WP_062596244.1
   Rhea 13717, 13718; KEGG R05688; MetaNetX MNXR153413

3. 2-C-methyl-D-erythritol 4-phosphate cytidylyltransferase, EC 2.7.7.60
   2-C-methyl-D-erythritol 4-phosphate + CTP + H+ => 4-(cytidine 5'-diphospho)-2-C-methyl-D-erythritol + Diphosphate  (cytosol)
   Rhea 13429, 13430; KEGG R05633; MetaNetX MNXR153215

4. 4-(cytidine 5'-diphospho)-2-C-methyl-D-erythritol kinase, EC 2.7.1.148
   4-(cytidine 5'-diphospho)-2-C-methyl-D-erythritol + ATP => 2-phospho-4-(cytidine 5'-diphospho)-2-C-methyl-D-erythritol + ADP + H+  (cytosol)
   Genes: WP_082477075.1
   Rhea 18437, 18438; KEGG R05634; MetaNetX MNXR153163

5. 2-C-methyl-D-erythritol 2,4-cyclodiphosphate synthase, EC 4.6.1.12
   2-phospho-4-(cytidine 5'-diphospho)-2-C-methyl-D-erythritol => 2-C-methyl-D-erythritol 2,4-cyclodiphosphate + CMP  (cytosol)
   Genes: WP_062596510.1
   Rhea 23864, 23865; KEGG R05637; MetaNetX MNXR188381

6. 2C-methyl-D-erythritol 2,4 cyclodiphosphate dehydratase
   2-C-methyl-D-erythritol 2,4-cyclodiphosphate + Nicotinamide adenine dinucleotide - reduced => 1-hydroxy-2-methyl-2-(E)-butenyl 4-diphosphate + H_2O + Nicotinamide adenine dinucleotide  (cytosol)
   Genes: WP_062596384.1
   MetaNetX MNXR101448

7. 1-hydroxy-2-methyl-2-(E)-butenyl 4-diphosphate reductase (dmpp), EC 1.17.1.2
   1-hydroxy-2-methyl-2-(E)-butenyl 4-diphosphate + H+ + Nicotinamide adenine dinucleotide - reduced => Dimethylallyl diphosphate + H_2O + Nicotinamide adenine dinucleotide  (cytosol)
   Genes: WP_062594635.1 or WP_062595358.1
   MetaNetX MNXR97524

8. 1-hydroxy-2-methyl-2-(E)-butenyl 4-diphosphate reductase (ipdp), EC 1.17.1.2
   1-hydroxy-2-methyl-2-(E)-butenyl 4-diphosphate + H+ + Nicotinamide adenine dinucleotide - reduced => H_2O + Isopentenyl diphosphate + Nicotinamide adenine dinucleotide  (cytosol)
   Genes: WP_062594635.1 or WP_062595358.1
   MetaNetX MNXR100874

Genes: WP_082477075.1, WP_062594635.1, WP_062595358.1, WP_062596244.1, WP_062594609.1, WP_062596384.1, WP_062596510.1

Subsystem: Terpenoid backbone biosynthesis